One subsystem of Oxford Tomato Core Model (taritkonuntakiet/dphil-fba-models), a genome-scale metabolic model of an organism or community that the file does not name: 9 reactions.

1. 3.2.1.48-RXN:NIL, EC 3.2.1.26
   Sucrose + H2O => beta-D-Glucose + FRU  (vacuole)

2. PHOSPHOGLUCMUT-RXN:|Phosphoglucomutase|, EC 5.4.2.2
   GLC-1-P <=> GLC-6-P  (plastid)

3. PGLUCISOM-RXN:Glucose-6-phosphate isomerase, EC 5.3.1.9
   GLC-6-P <=> FRUCTOSE-6P  (plastid)

4. 3.2.1.48-RXN:NIL, EC 3.2.1.26
   Sucrose + H2O => beta-D-Glucose + FRU  (cytoplasm)

5. FRUCTOKINASE-RXN:Fructokinase, EC 2.7.1.4
   0.65 ATP + 0.35 aATP + FRU => 0.5 aADP + 0.5 ADP + FRUCTOSE-6P + 0.85 H+  (cytoplasm)

6. PGLUCISOM-RXN:Glucose-6-phosphate isomerase, EC 5.3.1.9
   GLC-6-P <=> FRUCTOSE-6P  (cytoplasm)

7. PHOSPHOGLUCMUT-RXN:|Phosphoglucomutase|, EC 5.4.2.2
   GLC-1-P <=> GLC-6-P  (cytoplasm)

8. GLUC1PURIDYLTRANS-RXN:UTP--glucose-1-phosphate uridylyltransferase, EC 2.7.7.9
   0.85 H+ + GLC-1-P + 0.5 aUTP + 0.5 UTP <=> 0.35 aPPI + 0.65 PPi + UDP_GLUCOSE  (cytoplasm)

9. SUCROSE-SYNTHASE-RXN:Sucrose synthase, EC 2.4.1.13
   Sucrose + 0.5 H+ + 0.5 aUDP + 0.5 UDP => UDP_GLUCOSE + FRU  (cytoplasm)

Subsystem: sucrosedegradationIII